One subsystem of Sinorhizobium_meliloti_1021 (zoey-rw/soil_microbe_GEMs), a genome-scale metabolic model of Sinorhizobium meliloti 1021: 3 reactions and 4 genes.
The model file names no subsystems; reactions are grouped by the subsystem or pathway that their identifiers have in BiGG, VMH, KEGG or MetaCyc, so a group may be only a fragment of its pathway.

reaction | equation | compartment | EC | gene rule | PMID
L-Alanine racemase | L-Alanine <=> D-Alanine | cytoplasm | 5.1.1.1 | COBRAProtein561 [smc00557] | -
D-alanine transaminase | 2-Oxoglutarate + D-Alanine <=> Pyruvate + D-Glutamate | cytoplasm | 2.6.1.21 | COBRAProtein13 [sma0093] or COBRAProtein680 [smc01047] | -
D-AlanineD-Alanine ligase (ADP-forming) | ATP + 2 D-Alanine => ADP + Phosphate + H+ + Ala-Ala | cytoplasm | 6.3.2.4 | COBRAProtein884 [smc01871] | -

Subsystem: D-Alanine metabolism